long chain fatty acid ester synthesis (engineered) in an organism or community that the file does not name
Subsystem of Cecum.out.p_ctg.gfa.seq.fa.len.circular.fa.009 (ParkinsonLab/ChickenGIT_modeling), a genome-scale metabolic model of an organism or community that the file does not name. It holds 33 reactions.

1. Butanoate:CoA ligase (AMP-forming) (rxn00873_c0), EC 6.2.1.3
   ATP + CoA + Butyrate -> PPi + H+ + AMP + Butyryl-CoA  (cytosol)

2. Palmitate:CoA ligase (AMP-forming) (rxn00947_c0), EC 6.2.1.3
   ATP + CoA + Palmitate -> PPi + H+ + AMP + Palmitoyl-CoA  (cytosol)

3. FACOAL140(ISO) (rxn05247_c0), EC 6.2.1.3
   ATP + CoA + fa1 -> PPi + AMP + fa1coa  (cytosol)

4. FACOAL150(anteiso) (rxn05248_c0), EC 6.2.1.3
   ATP + CoA + fa4 -> PPi + AMP + fa4coa  (cytosol)

5. FACOAL150(ISO) (rxn05249_c0), EC 6.2.1.3
   ATP + CoA + fa3 -> PPi + AMP + fa3coa  (cytosol)

6. FACOAL160(ISO) (rxn05250_c0), EC 6.2.1.3
   ATP + CoA + fa6 -> PPi + AMP + fa6coa  (cytosol)

7. FACOAL170(anteiso) (rxn05251_c0), EC 6.2.1.3
   ATP + CoA + fa12 -> PPi + AMP + fa12coa  (cytosol)

8. FACOAL170(ISO) (rxn05252_c0), EC 6.2.1.3
   ATP + CoA + fa11 -> PPi + AMP + fa11coa  (cytosol)

9. acyl-coenzyme A ligase (rxn05736_c0), EC 6.2.1.3
   ATP + CoA + Myristic acid -> PPi + H+ + AMP + Myristoyl-CoA  (cytosol)

10. fatty-acid-CoA ligase (decanoate transport via vectoral Co-A coupling) (rxn08448_c0), EC 6.2.1.3
   ATP [cytosol] + CoA [cytosol] + H+ [extracellular space] + Decanoate [extracellular space] -> PPi [cytosol] + 2 H+ [cytosol] + AMP [cytosol] + Decanoyl-CoA [cytosol]

11. fatty-acid-CoA ligase (dodecanoate transport via vectoral Co-A coupling) (rxn08449_c0), EC 6.2.1.3
   ATP [cytosol] + CoA [cytosol] + H+ [extracellular space] + ddca [extracellular space] -> PPi [cytosol] + 2 H+ [cytosol] + AMP [cytosol] + Lauroyl-CoA [cytosol]

12. fatty-acid-CoA ligase (tetradecanoate transport via vectoral Co-A coupling) (rxn08450_c0), EC 6.2.1.3
   ATP [cytosol] + CoA [cytosol] + H+ [extracellular space] + Myristic acid [extracellular space] -> PPi [cytosol] + 2 H+ [cytosol] + AMP [cytosol] + Myristoyl-CoA [cytosol]

13. fatty-acid-CoA ligase (tetradecenoate transport via vectoral Co-A coupling) (rxn08451_c0), EC 6.2.1.3
   ATP [cytosol] + CoA [cytosol] + H+ [extracellular space] + tetradecenoate [extracellular space] -> PPi [cytosol] + H+ [cytosol] + AMP [cytosol] + Tetradecenoyl-CoA [cytosol]

14. fatty-acid-CoA ligase (hexadecanoate transport via vectoral Co-A coupling) (rxn08452_c0), EC 6.2.1.3
   ATP [cytosol] + CoA [cytosol] + H+ [extracellular space] + Palmitate [extracellular space] -> PPi [cytosol] + 2 H+ [cytosol] + AMP [cytosol] + Palmitoyl-CoA [cytosol]

15. fatty-acid-CoA ligase (hexadecenoate transport via vectoral Co-A coupling) (rxn08453_c0), EC 6.2.1.3
   ATP [cytosol] + CoA [cytosol] + H+ [extracellular space] + hexadecenoate [extracellular space] -> PPi [cytosol] + H+ [cytosol] + AMP [cytosol] + Hexadecenoyl-CoA [cytosol]

16. fatty-acid-CoA ligase (octadecanoate transport via vectoral Co-A coupling) (rxn08454_c0), EC 6.2.1.3
   ATP [cytosol] + CoA [cytosol] + H+ [extracellular space] + ocdca [extracellular space] -> PPi [cytosol] + 2 H+ [cytosol] + AMP [cytosol] + strcoa [cytosol]

17. fatty-acid-CoA ligase (octadecenoate transport via vectoral Co-A coupling) (rxn08455_c0), EC 6.2.1.3
   ATP [cytosol] + CoA [cytosol] + H+ [extracellular space] + octadecenoate [extracellular space] -> PPi [cytosol] + H+ [cytosol] + AMP [cytosol] + Octadecenoyl-CoA [cytosol]

18. fatty-acid-CoA ligase (hexanoate transport via vectoral Co-A coupling) (rxn08456_c0), EC 6.2.1.3
   ATP [cytosol] + CoA [cytosol] + H+ [extracellular space] + Hexanoate [extracellular space] -> PPi [cytosol] + 2 H+ [cytosol] + AMP [cytosol] + Hexanoyl-CoA [cytosol]

19. fatty-acid-CoA ligase (octanoate transport via vectoral Co-A coupling) (rxn08457_c0), EC 6.2.1.3
   ATP [cytosol] + CoA [cytosol] + H+ [extracellular space] + octanoate [extracellular space] -> PPi [cytosol] + 2 H+ [cytosol] + AMP [cytosol] + Octanoyl-CoA [cytosol]

20. octanoyl-CoA ligase (rxn09444_c0), EC 6.2.1.3
   ATP + CoA + octanoate -> PPi + H+ + AMP + Octanoyl-CoA  (cytosol)

21. fatty-acid--CoA ligase (octadecynoate) (rxn09447_c0), EC 6.2.1.3
   ATP + CoA + octadecynoate -> PPi + AMP + Octadecynoyl-CoA  (cytosol)

22. acyl-coenzyme A ligase (rxn09449_c0), EC 6.2.1.3
   ATP + CoA + ocdca -> PPi + H+ + AMP + strcoa  (cytosol)

23. acyl-coenzyme A ligase (rxn09452_c0), EC 6.2.1.3
   ATP + CoA + ddca -> PPi + H+ + AMP + Lauroyl-CoA  (cytosol)

24. fatty-acid--CoA ligase (decanoate), peroxisomal (rxn09453_c0), EC 6.2.1.3
   ATP + CoA + Decanoate -> PPi + H+ + AMP + Decanoyl-CoA  (cytosol)

25. fatty-acid--CoA ligase (Iso-C16:1) (rxn10019_c0), EC 6.2.1.3
   ATP + CoA + Fatty acid (Iso-C16:1) <-> PPi + H+ + AMP + Iso-C16:1 CoA  (cytosol)

26. fatty-acid--CoA ligase (anteiso-C17:1) (rxn10020_c0), EC 6.2.1.3
   ATP + CoA + Fatty acid (Anteiso-C17:1) <-> PPi + H+ + AMP + Anteiso-C17:1 CoA  (cytosol)

27. fatty-acid--CoA ligase (Iso-C17:1) (rxn10021_c0), EC 6.2.1.3
   ATP + CoA + Fatty acid (Iso-C17:1) <-> PPi + H+ + AMP + Iso-C17:1 CoA  (cytosol)

28. fatty-acid--CoA ligase (Iso-C14:0) (rxn10404_c0), EC 6.2.1.3
   ATP + CoA + fa1 -> PPi + AMP + Iso-C14:0 CoA  (cytosol)

29. fatty-acid--CoA ligase (anteiso-C15:0) (rxn10405_c0), EC 6.2.1.3
   ATP + CoA + fa4 -> PPi + AMP + Anteiso-C15:0 CoA  (cytosol)

30. fatty-acid--CoA ligase (Iso-C15:0) (rxn10406_c0), EC 6.2.1.3
   ATP + CoA + fa3 -> PPi + AMP + Iso-C15:0 CoA  (cytosol)

31. fatty-acid--CoA ligase (Iso-C16:0) (rxn10407_c0), EC 6.2.1.3
   ATP + CoA + fa6 -> PPi + AMP + Iso-C16:0 CoA  (cytosol)

32. fatty-acid--CoA ligase (Iso-C17:0) (rxn10409_c0), EC 6.2.1.3
   ATP + CoA + fa11 -> PPi + AMP + Iso-C17:0 CoA  (cytosol)

33. acyl coa transferase (c18:1(c9)) (rxn12282_c0), EC 6.2.1.3
   ATP + CoA + Oleate -> PPi + H+ + AMP + cis-octadec-9-enoyl-coa  (cytosol)